Arabinogalactan biosynthesis - Mycobacterium - Bifidobacterium bifidum BGN4
KEGG pathway bbf00572
Organism: Bifidobacterium bifidum BGN4 (Prokaryotes > Bacteria > Actinomycetota > Bifidobacterium)
The steps and any description are KEGG's general ones. This genome's genes are matched to them by orthology.
Class: Metabolism > Glycan biosynthesis and metabolism

Just like lipoarabinomannan (map00571), arabinogalactan (AG) is a major heteropolysaccharide found on the mycobacterium cell wall. AG consists of a linear galactan chain of galactofuranosyl (Galf) residues covalently connected to peptidoglycan (PG), with branches of three similar arabinan chains comprising arabinofuranosyl (Araf) residues. The non-reducing ends of arabinans are often covalently attached to the long fatty acids of mycolic acids. Thus, the covalently linked network of PG and mycolylated AG, termed the mycolyl-arabinogalactan-peptidoglycan (mAGP) complex, forms an exceptionally robust cell wall and provides a permeability barrier to antibiotics.

Galactofuranan biosynthesis, decaprenyl phosphate + UDP-GlcNAc (+ dTDP-Rha/UDP-Galf) => GL-5 (module M00888, partly present):
Step 1: Decaprenol phosphate + UDP-N-acetyl-D-glucosamine => GlcNAc-pyrophosphoryldecaprenol. UDP-N-acetyl-D-glucosamine + Decaprenol phosphate <=> UMP + GlcNAc-pyrophosphoryldecaprenol (R12075, EC 2.7.8.35). Catalysed by UDP-GlcNAc:undecaprenyl-phosphate/decaprenyl-phosphate GlcNAc-1-phosphate transferase: rfe (BBB_1374).
Step 2: GlcNAc-pyrophosphoryldecaprenol + dTDP-L-rhamnose => Rhamnosyl-N-acetyl-glucosaminyl-decaprenyl diphosphate. Reaction R12077. No gene is listed for this step.
Step 3: Rhamnosyl-N-acetyl-glucosaminyl-decaprenyl diphosphate + UDP-alpha-D-galactofuranose => Glycolipid 3. UDP-alpha-D-galactofuranose + Rhamnosyl-N-acetyl-glucosaminyl-decaprenyl diphosphate <=> UDP + Glycolipid 3 (R12078, EC 2.4.1.287). Catalysed by rhamnopyranosyl-N-acetylglucosaminyl-diphospho-decaprenol beta-1,3/1,4-galactofuranosyltransferase: ywdF (BBB_1766).
Step 4: Glycolipid 3 => Glycolipid 4. UDP-alpha-D-galactofuranose + Glycolipid 3 <=> UDP + Glycolipid 4 (R12079, EC 2.4.1.287). Catalysed by rhamnopyranosyl-N-acetylglucosaminyl-diphospho-decaprenol beta-1,3/1,4-galactofuranosyltransferase: ywdF.
Step 5: Glycolipid 4 => Glycolipid 5. UDP-alpha-D-galactofuranose + Glycolipid 4 <=> UDP + Glycolipid 5 (R12080, EC 2.4.1.288). Catalysed by galactofuranosylgalactofuranosylrhamnosyl-N-acetylglucosaminyl-diphospho-decaprenol beta-1,5/1,6-galactofuranosyltransferase: glfT (BBB_0064).
